Streptomycin biosynthesis in Lactiplantibacillus plantarum
Subsystem of Lactobacillus plantarum strain UC8491 (Tjmoutinho/Lactobacillus), a genome-scale metabolic model of Lactiplantibacillus plantarum. It holds 3 reactions and 4 genes.
The model file names no subsystems; reactions are grouped by the subsystem or pathway that their identifiers have in BiGG, VMH, KEGG or MetaCyc, so a group may be only a fragment of its pathway.

1. 1D-myo-Inositol 3-phosphate phosphohydrolase (rxn00883_c), EC 3.1.3.25
   H2O + Inositol 3-phosphate => Phosphate + L-Inositol  (cytosol)
   Genes: 1590_._262_._peg_._1504

2. ATP:streptomycin 6-phosphotransferase (rxn01593_c), EC 2.7.1.72
   ATP + Streptomycin <=> ADP + Streptomycin 6-phosphate  (cytosol)
   Genes: 1590_._262_._peg_._1682 or 1590_._262_._peg_._2514

3. ATP:D-glucose 6-phosphotransferase (rxn00216_c), EC 2.7.1.1, 2.7.1.2
   ATP + D-Glucose <=> ADP + H+ + D-glucose-6-phosphate  (cytosol)
   Genes: 1590_._262_._peg_._990